Anaplerotic Reactions in an organism or community that the file does not name
Subsystem of SRR9219833.asm1 (Gibbons-Lab/2021_microbiome_course_data), a genome-scale metabolic model of an organism or community that the file does not name. It holds 3 reactions and 4 genes.
The model file names no subsystems; reactions are grouped by the subsystem or pathway that their identifiers have in BiGG, VMH, KEGG or MetaCyc, so a group may be only a fragment of its pathway.

- H2O + Diphosphate → H+ + 2 Phosphate in the cytosol. Inorganic diphosphatase (EC 3.6.1.1), encoded by k141_16_208 or k141_16_392 or k141_43_66. Rhea 24576, 24577; KEGG R00004; MetaNetX MNXR100808.
- H2O + Inorganic triphosphate → H+ + Phosphate + Diphosphate in the cytosol. Inorganic triphosphatase (EC 3.6.1.25), encoded by k141_16_208. Rhea 14157, 14158; KEGG R00138; MetaNetX MNXR103069.
- CO2 + H2O + Phosphoenolpyruvate → H+ + Oxaloacetate + Phosphate in the cytosol. Phosphoenolpyruvate carboxylase (EC 4.1.1.31), encoded by k141_39_38. Rhea 23072, 23073; KEGG R00345; MetaNetX MNXR103096.

Genes: k141_16_208, k141_16_392, k141_43_66, k141_39_38